# Tyrosine Biosynthesis (PW300310)

Organism: Acinetobacter baumannii AB0057
Category: Metabolic
Propagated by homology from PW000806

## Description
Tyrosine is one of the amino acid used in protein synthesis. The tyrosine biosynthesis pathways is connected with the chorismate biosynthesis pathway. Chorismate biosynthesis produce the chorismate, which can further be converted to prephenate by T-protein. Combined with cofactor, NAD, prephenate has been further converted to 4-Hydroxyphenylpyruvic acid by T-protein with generated NADH and carbon dioxide. Tyrosine aminotransferase catalyzes 4-Hydroxyphenylpyruvic acid to tyrosine, and also converts glutamic acid to oxoglutaric acid. Tyrosine will be further catalyzed into various molecules such as 2-iminoacetate, p-Cresol, 5'Deoxyadenosine and L-Methionine; or it will be exported from cell via the lysine exporter.